One subsystem of Listeria_monocytogenes_SLCC_2378 (opencobra/cobratoolbox), a genome-scale metabolic model of Listeria monocytogenes: 9 reactions and 6 genes.

1. myo-inositol 1-phosphatase, EC 3.1.3.25
   H2O + 1D-myo-inositol 1-phosphate(2-) → phosphate + myo-inositol  (cytosol)
   Genes: 879088.6.peg.1088

2. inositol 2 dehydrogenase, EC 1.1.1.18
   NAD+ + myo-inositol → H+ + 2-Inosose + NADH  (cytosol)
   Genes: 879088.6.peg.2190

3. 2-Inosose dehydratase, EC 4.2.1.44
   2-Inosose → H2O + D-2,3-Diketo 4-deoxy-epi-inositol  (cytosol)
   Genes: 879088.6.peg.2193

4. D-2,3-Diketo 4-deoxy-epi-inositol dehydratase, EC 3.7.1
   H2O + D-2,3-Diketo 4-deoxy-epi-inositol → H+ + 2-deoxy-5-keto-D-gluconic acid  (cytosol)
   Genes: 879088.6.peg.401

5. 5-deoxy-glucuronate isomerase (EC 5.3.1.-)
   5-Deoxy glucuronic acid ⇌ 2-deoxy-5-keto-D-gluconic acid  (cytosol)
   Genes: 879088.6.peg.399

6. 2-Deoxy-5-Keto-D-gluconate kinase, EC 2.7.1.92
   2-deoxy-5-keto-D-gluconic acid + ATP → H+ + ADP + 6-phosphonato-5-dehydro-2-deoxy-D-gluconate(3-)  (cytosol)
   Genes: 879088.6.peg.399 and 879088.6.peg.400

7. D-2,3-Dikety 4-deoxy-epi-inisitol dehydratase
   H2O + D-2,3-Diketo 4-deoxy-epi-inositol → H+ + 5-Deoxy glucuronic acid  (cytosol)
   Genes: 879088.6.peg.401

8. myo-inositol 3-phosphatase, EC 3.1.3.25
   H2O + 1D-myo-inositol 3-phosphate(2-) → phosphate + myo-inositol  (cytosol)
   Genes: 879088.6.peg.1088

9. myo-inositol 4-phosphatase, EC 3.1.3.25
   H2O + 1D-myo-inositol 4-phosphate(2-) → phosphate + myo-inositol  (cytosol)
   Genes: 879088.6.peg.1088

Genes: 879088.6.peg.2193, 879088.6.peg.399, 879088.6.peg.400, 879088.6.peg.401, 879088.6.peg.2190, 879088.6.peg.1088

Subsystem: Inositol phosphate metabolism